Organism: Caenorhabditis elegans
Category: Metabolite Pathway / Metabolic

Summary:
A triglyceride (TG, triacylglycerol, TAG, or triacylglyceride) is an ester derived from glycerol and three fatty acids. Triglycerides are the main constituents of body fat in humans and other animals, as well as vegetable fat (Wikipedia). De novo biosynthesis of triglycerides is also known as the phosphatidic acid pathway. All membrane-localized enzymes are coloured dark green in the image. First, dihydroxyacetone phosphate (or glycerone phosphate) from glycolysis is used by the cytoplasmic enzyme glycerol-3-phosphate dehydrogenase [NAD(+)] to synthesize sn-glycerol 3-phosphate. Second, the mitochondrial outer membrane enzyme glycerol-3-phosphate acyltransferase esterifies an acyl-group to the sn-1 position of sn-glycerol 3-phosphate to form 1-acyl-sn-glycerol 3-phosphate (lysophosphatidic acid or LPA). The next three steps are localized to the endoplasmic reticulum membrane. The enzyme 1-acyl-sn-glycerol-3-phosphate acyltransferase converts LPA into phosphatidic acid (1,2-diacyl-sn-glycerol 3-phosphate) by esterifying an acyl-group to the sn-2 position of the glycerol backbone. Next, phosphatidate phosphatase catalyzes the conversion of phosphatidic acid into diacylglycerol. Last, the enzyme diacylglycerol O-acyltransferase synthesizes triacylglycerol from diacylglycerol and a fatty acyl-CoA.

Steps:
1. NADH + Dihydroxyacetone phosphate + Hydrogen Ion => NAD + Glycerol 3-phosphate; enzyme: Glycerol-3-phosphate dehydrogenase [NAD(+)], cytoplasmic (gpdh-2)
2. Isopentadecanoyl-CoA + Glycerol 3-phosphate => Coenzyme A + LPA(i-15:0/0:0); enzyme: Probable glycerol-3-phosphate acyltransferase, mitochondrial (acl-6)
3. Transport: LPA(i-15:0/0:0) [Mitochondrial Outer Membrane] => LPA(i-15:0/0:0) [Endoplasmic Reticulum Membrane]
4. LPA(i-15:0/0:0) + Isopentadecanoyl-CoA => Coenzyme A + PA(i-15:0/i-15:0); enzyme: Putative 1-acyl-sn-glycerol-3-phosphate acyltransferase acl-1 (acl-1)
5. Water + PA(i-15:0/i-15:0) => DG(i-15:0/i-15:0/0:0) + Phosphate; enzyme: LiPIN (Mammalian lipodystrophy associated) homolog (lpin-1)
6. DG(i-15:0/i-15:0/0:0) + Linoleoyl-CoA => Coenzyme A + TG(i-15:0/i-15:0/18:2(9Z,12Z)); enzyme: O-acyltransferase (mboa-2)

Linked pathways:
Glycolysis via Dihydroxyacetone phosphate

Proteins:
Probable glycerol-3-phosphate dehydrogenase 2 (gpdh-2, P34517); O-acyltransferase (mboa-2, Q9NCE1); LiPIN (Mammalian lipodystrophy associated) homolog (lpin-1, Q9XXT5); Putative 1-acyl-sn-glycerol-3-phosphate acyltransferase acl-1 (acl-1, Q93841); Probable glycerol-3-phosphate acyltransferase, mitochondrial (acl-6, Q22949)

Metabolites:
Coenzyme A; DG(i-15:0/i-15:0/0:0); Dihydroxyacetone phosphate; Glycerol 3-phosphate; Hydrogen Ion; Isopentadecanoyl-CoA; LPA(i-15:0/0:0); Linoleoyl-CoA; NAD; NADH; PA(i-15:0/i-15:0); Phosphate; TG(i-15:0/i-15:0/18:2(9Z,12Z)); Water

References:
PMID 8944226, PMID 28978773, PMID 26121959, PMID 7906398, PMID 9851916, PMID 11171173

Pathway: De Novo Triacylglycerol Biosynthesis TG(i-15:0/i-15:0/18:2(9Z,12Z)) (SMP0085595, PW086614)